Clostridium_sp__L2-50_fna_assembly_RAST_fbamodel_SEED_model (hzauzqy/Exogenous-Nutrients): Reactions with no subsystem (part 2 of 2)
Organism: an organism or community that the file does not name
223 reactions and 183 genes.

111. Lysophospholipase L2 (2-acylglycerophosphoglycerol, n-C14:0), EC 3.1.1.5
   H2O + 2-Acyl-sn-glycero-3-phosphoglycerol tetradecanoyl <=> H+ + Glycerophosphoglycerol + Myristic acid  (cytosol_0)
   Genes: COBRAProtein168

112. Lysophospholipase L2 (2-acylglycerophosphoglycerol, n-C18:1), EC 3.1.1.5
   H2O + 2-Acyl-sn-glycero-3-phosphoglycerol octadec-11-enoyl <=> H+ + octadecenoate + Glycerophosphoglycerol  (cytosol_0)
   Genes: COBRAProtein168

113. Lysophospholipase L1 (2-acylglycerophosphoglycerol, n-C14:0) (periplasm), EC 3.1.1.5
   H2O + 1-Acyl-sn-glycero-3-phosphoglycerol tetradecanoyl <=> H+ + Glycerophosphoglycerol + Myristic acid  (cytosol_0)
   Genes: COBRAProtein168

114. Lysophospholipase L1 (2-acylglycerophosphoglycerol, n-C18:1) (periplasm), EC 3.1.1.5
   H2O + 1-Acyl-sn-glycero-3-phosphoglycerol octadec-11-enoyl <=> H+ + octadecenoate + Glycerophosphoglycerol  (cytosol_0)
   Genes: COBRAProtein168

115. Lysophospholipase L2 (2-acylglycerophosphoglycerol, n-C16:1), EC 3.1.1.5
   H2O + 2-Acyl-sn-glycero-3-phosphoglycerol hexadec-9-enoyl <=> H+ + hexadecenoate + Glycerophosphoglycerol  (cytosol_0)
   Genes: COBRAProtein168

116. fatty-acid--CoA ligase (hexadecenoate), peroxisomal
   CoA + ATP + hexadecenoate => PPi + AMP + Hexadecenoyl-CoA  (cytosol_0)
   Genes: COBRAProtein118 or COBRAProtein116 or COBRAProtein115 or COBRAProtein117

117. Lysophospholipase L2 (2-acylglycerophosphoethanolamine, n-C16:1), EC 3.1.1.5
   H2O + 2-Acyl-sn-glycero-3-phosphoethanolamine hexadec-9-enoyl <=> H+ + Glycerophosphoethanolamine + hexadecenoate  (cytosol_0)
   Genes: COBRAProtein168

118. Lysophospholipase L1 (2-acylglycerophosphoethanolamine, n-C14:1) (periplasm), EC 3.1.1.5
   H2O + 1-Acyl-sn-glycero-3-phosphoethanolamine tetradec-7-enoyl <=> H+ + Glycerophosphoethanolamine + tetradecenoate  (cytosol_0)
   Genes: COBRAProtein168

119. fatty-acid--CoA ligase (octadecenoate)
   CoA + ATP + octadecenoate => PPi + AMP + Octadecenoyl-CoA  (cytosol_0)
   Genes: COBRAProtein117 or COBRAProtein115 or COBRAProtein116 or COBRAProtein118

120. 1-tetradecanoyl-sn-glycerol 3-phosphate O-acyltransferase (n-C14:0), EC 2.3.1.51
   H+ + Myristoyl-ACP + 1-tetradecanoyl-sn-glycerol 3-phosphate => ACP + 1,2-ditetradecanoyl-sn-glycerol 3-phosphate  (cytosol_0)
   Genes: COBRAProtein175 or COBRAProtein176

121. CDP-diacylglycerol synthetase (n-C14:0), EC 2.7.7.41
   CTP + 1,2-ditetradecanoyl-sn-glycerol 3-phosphate => PPi + H+ + CDP-1,2-ditetradecanoylglycerol  (cytosol_0)
   Genes: COBRAProtein177

122. isohexadecanoyl-phosphatidate cytidylyltransferase, EC 2.7.7.41
   CTP + 1,2-diisohexadecanoyl-sn-glycerol 3-phosphate => PPi + H+ + CDP-1,2-diisohexadecanoylglycerol  (cytosol_0)
   Genes: COBRAProtein177

123. Lactose galactohydrolase, EC 3.2.1.108, 3.2.1.23
   H2O + LACT <=> D-Glucose + Galactose  (cytosol_0)
   Genes: COBRAProtein180

124. Amylomaltase (maltohexaose), EC 2.4.1.25
   Maltose + Maltohexaose <=> D-Glucose + Maltoheptaose  (cytosol_0)
   Genes: COBRAProtein199

125. CDP-diacylglycerol synthetase (n-C14:1), EC 2.7.7.41
   CTP + 1,2-ditetradec-7-enoyl-sn-glycerol 3-phosphate => PPi + H+ + CDP-1,2-ditetradec-7-enoylglycerol  (cytosol_0)
   Genes: COBRAProtein177

126. O3 acetyl L serine thiosulfate 2 amino 2 carboxyethyltransferase reducing L cysteine forming, EC 2.5.1.47, 2.5.1.49
   O-Acetyl-L-serine + trdrd + H2S2O3 => H+ + L-Cysteine + trdox + Acetate + Sulfite  (cytosol_0)
   Genes: COBRAProtein201 or COBRAProtein200

127. 13-methyl-3-oxo-tetra-decanoyl-ACP:NADP+ oxidoreductase, EC 1.1.1.0
   H+ + NADPH + 13-methyl-3-oxo-tetra-decanoyl-ACP <=> NADP + 13-methyl-3-hydroxy-tetra-decanoyl-ACP  (cytosol_0)
   Genes: COBRAProtein225

128. 8-methyl-3-oxo-nonanoyl-ACP:NADP+ oxidoreductase, EC 1.1.1.0
   H+ + NADPH + 8-methyl-3-oxo-nonanoyl-ACP <=> NADP + 8-methyl-3-hydroxy-nonanoyl-ACP  (cytosol_0)
   Genes: COBRAProtein225

129. NAD kinase (dTTP), EC 2.7.1.23
   NAD + TTP => H+ + NADP + dTDP  (cytosol_0)
   Genes: COBRAProtein88

130. methionyl aminopeptidase
   H2O + gly-pro-L => Glycine + L-Proline  (cytosol_0)
   Genes: COBRAProtein147 or COBRAProtein146

131. FACOAL150(anteiso), EC 6.2.1.3
   CoA + ATP + fa4 => PPi + AMP + fa4coa  (cytosol_0)
   Genes: COBRAProtein118 or COBRAProtein116 or COBRAProtein115 or COBRAProtein117

132. isotetradecanoyl-phosphatidate cytidylyltransferase, EC 2.7.7.41
   CTP + 1,2-diisotetradecanoyl-sn-glycerol 3-phosphate => PPi + H+ + CDP-1,2-diisotetradecanoylglycerol  (cytosol_0)
   Genes: COBRAProtein177

133. 4-methyl-3-oxo-pentanoyl-ACP:NADP+ oxidoreductase, EC 1.1.1.0
   H+ + NADPH + 4-methyl-3-oxo-pentanoyl-ACP <=> NADP + 4-methyl-3-hydroxy-pentanoyl-ACP  (cytosol_0)
   Genes: COBRAProtein225

134. 10-methyl-3-oxo-undecanoyl-ACP:NADP+ oxidoreductase, EC 1.1.1.0
   H+ + NADPH + 10-methyl-3-oxo-undecanoyl-ACP <=> NADP + 10-methyl-3-hydroxy-undecanoyl-ACP  (cytosol_0)
   Genes: COBRAProtein225

135. 5-methyl-3-oxo-hexanoyl-ACP:NADP+ oxidoreductase, EC 1.1.1.0
   H+ + NADPH + 5-methyl-3-oxo-hexanoyl-ACP <=> NADP + 5-methyl-3-hydroxy-hexanoyl-ACP  (cytosol_0)
   Genes: COBRAProtein225

136. Undecaprenyl-diphospho-N-acetylmuramoyl-(N-acetylglucosamine)-, EC 6.3.1.2
   ATP + NH3 + Undecaprenyl-diphospho-N-acetylmuramoyl-(N-acetylglucosamine)-L-alanyl-D-glutamyl-L-lysyl-D-alanyl-D-alanine => H+ + ADP + Phosphate + Undecaprenyl-diphospho-N-acetylmuramoyl-(N-acetylglucosamine)-L-alanyl-D-glutaminyl-L-lysyl-D-alanyl-D-alanine  (cytosol_0)
   Genes: COBRAProtein267

137. guanylate kinase (GMP:dATP)
   H+ + dATP + GMP <=> dADP + GDP  (cytosol_0)
   Genes: COBRAProtein274

138. RNA transcription
   => RNA transcription  (cytosol_0)
   Genes: COBRAProtein282 and COBRAProtein286 and COBRAProtein281 and (COBRAProtein287 or COBRAProtein283 or COBRAProtein288) and COBRAProtein285 and COBRAProtein284 and (COBRAProtein287 or COBRAProtein283 or COBRAProtein288)

139. murein D,D-carboxypeptidase (murein5p4p) (periplasm), EC 3.4.16.4
   H2O + two linked disacharide pentapeptide and tetrapeptide murein units (uncrosslinked, middle of chain) <=> D-Alanine + two linked disacharide tetrapeptide murein units (uncrosslinked, middle of chain)  (cytosol_0)
   Genes: COBRAProtein298 or COBRAProtein297 or COBRAProtein301 or COBRAProtein299 or COBRAProtein300

140. murein D,D-carboxypeptidase (murein5px4p) (periplasm), EC 3.4.16.4
   H2O + two disacharide linked murein units, pentapeptide crosslinked tetrapeptide (A2pm->D-ala) (middle of chain) <=> D-Alanine + two disacharide linked murein units, tetrapeptide corsslinked tetrapeptide (A2pm->D-ala) (middle of chain)  (cytosol_0)
   Genes: COBRAProtein300 or COBRAProtein301 or COBRAProtein299 or COBRAProtein297 or COBRAProtein298

141. D-alanine-poly(phosphoribitol) ligase, EC 6.1.1.13
   45 ATP + 45 D-Alanine + Prenol-45n teichoic acid => 45 PPi + 90 H+ + 45 AMP + Prenol-45n teichoic acid-alanine substituted  (cytosol_0)
   Genes: unknown gene

142. stearoyl-lipoteichoic acid synthesis (n=24), unlinked, D-alanine substituted
   24 ATP + 24 D-Alanine + Stearoyllipoteichoic acid (n=24), linked, unsubstituted => 24 PPi + 48 H+ + 24 AMP + Stearoyllipoteichoic acid (n=24), linked, D-alanine substituted  (cytosol_0)
   Genes: unknown gene

143. CDP-diacylglycerol synthetase (n-C12:0), EC 2.7.7.41
   CTP + 1,2-didodecanoyl-sn-glycerol 3-phosphate => PPi + H+ + CDP-1,2-didodecanoylglycerol  (cytosol_0)
   Genes: COBRAProtein177

144. 7-methyl-3-oxo-octanoyl-ACP:NADP+ oxidoreductase, EC 1.1.1.0
   H+ + NADPH + 7-methyl-3-oxo-octanoyl-ACP <=> NADP + 7-methyl-3-hydroxy-octanoyl-ACP  (cytosol_0)
   Genes: COBRAProtein225

145. aldehyde dehydrogenase (aminoacetaldehyde, NAD)
   H2O + NAD + Aminoacetaldehyde => 2 H+ + Glycine + NADH  (cytosol_0)
   Genes: COBRAProtein15

146. aminopeptidase, EC 3.4.13.18
   H2O + Ala-Leu => L-Alanine + L-Leucine  (cytosol_0)
   Genes: COBRAProtein147 or COBRAProtein146

147. FACOAL170(anteiso), EC 6.2.1.3
   CoA + ATP + fa12 => PPi + AMP + fa12coa  (cytosol_0)
   Genes: COBRAProtein118 or COBRAProtein116 or COBRAProtein115 or COBRAProtein117

148. Protein biosynthesis
   => Protein biosynthesis  (cytosol_0)
   Genes: COBRAProtein396 or (COBRAProtein375 and COBRAProtein362 and COBRAProtein367 and COBRAProtein358 and COBRAProtein370 and COBRAProtein330 and COBRAProtein372 and COBRAProtein392 and (COBRAProtein332 or COBRAProtein400) and COBRAProtein356 and COBRAProtein399 and COBRAProtein369 and COBRAProtein344 and COBRAProtein383 and COBRAProtein382 and COBRAProtein329 and COBRAProtein378 and COBRAProtein337 and COBRAProtein397 and COBRAProtein348 and COBRAProtein341 and COBRAProtein363 and COBRAProtein391 and COBRAProtein390 and COBRAProtein328 and COBRAProtein389 and COBRAProtein368 and COBRAProtein345 and COBRAProtein377 and COBRAProtein393 and COBRAProtein376 and COBRAProtein359 and COBRAProtein343 and COBRAProtein371 and COBRAProtein361 and COBRAProtein327 and COBRAProtein336 and COBRAProtein349 and COBRAProtein373 and COBRAProtein385 and COBRAProtein338 and COBRAProtein360 and COBRAProtein384 and COBRAProtein387 and COBRAProtein381 and COBRAProtein388 and COBRAProtein357 and COBRAProtein386 and COBRAProtein342 and COBRAProtein352 and COBRAProtein335 and COBRAProtein395 and COBRAProtein331 and COBRAProtein353 and COBRAProtein334 and COBRAProtein346 and COBRAProtein398 and COBRAProtein355 and COBRAProtein350 and COBRAProtein354 and COBRAProtein379 and COBRAProtein365 and COBRAProtein366 and COBRAProtein380 and COBRAProtein364 and COBRAProtein351 and COBRAProtein374 and COBRAProtein326 and COBRAProtein333 and COBRAProtein339 and COBRAProtein340) or COBRAProtein394 or COBRAProtein347

149. 14-methyl-3-oxo-pentadecanoyl-ACP:NADP+ oxidoreductase, EC 1.1.1.0
   H+ + NADPH + 14-methyl-3-oxo-pentadecanoyl-ACP <=> NADP + 14-methyl-3-hydroxy-pentadecanoyl-ACP  (cytosol_0)
   Genes: COBRAProtein225

150. polyphosphate kinase, EC 2.7.4.1
   ATP + Phosphate <=> PPi + ADP  (cytosol_0)
   Genes: COBRAProtein405 or COBRAProtein404

151. 6-methyl-3-oxo-octanoyl-ACP:NADP+ oxidoreductase, EC 1.1.1.0
   H+ + NADPH + 6-methyl-3-oxo-octanoyl-ACP <=> NADP + 6-methyl-3-hydroxy-octanoyl-ACP  (cytosol_0)
   Genes: COBRAProtein225

152. aldehyde dehydrogenase (glyoxylate, NAD)
   H2O + NAD + Glyoxalate <=> 2 H+ + NADH + Oxalate  (cytosol_0)
   Genes: COBRAProtein15

153. CDP-diacylglycerol synthetase (n-C16:1), EC 2.7.7.41
   CTP + 1,2-dihexadec-9-enoyl-sn-glycerol 3-phosphate => PPi + H+ + CDP-1,2-dihexadec-9-enoylglycerol  (cytosol_0)
   Genes: COBRAProtein177

154. anteisopentadecanoyl-phosphatidate cytidylyltransferase, EC 2.7.7.41
   CTP + 1,2-dianteisopentadecanoyl-sn-glycerol 3-phosphate => PPi + H+ + CDP-1,2-dianteisopentadecanoylglycerol  (cytosol_0)
   Genes: COBRAProtein177

155. N-Acetyl-D-glucosamine(anhydrous)N-Acetylmuramyl-tripeptide amidase
   H2O + N-Acetyl-D-glucosamine(anhydrous)N-Acetylmuramyl-tripeptide <=> L-alanine-D-glutamate-meso-2,6-diaminoheptanedioate + N-Acetyl-D-glucosamine(anhydrous)N-Acetylmuramic acid  (cytosol_0)
   Genes: COBRAProtein415 or COBRAProtein416 or COBRAProtein418 or COBRAProtein417

156. anhydrous-N-Acetylmuramyl-tripeptide amidase
   H2O + 1,6-anhydrous-N-Acetylmuramyl-tripeptide <=> L-alanine-D-glutamate-meso-2,6-diaminoheptanedioate + 1,6-anhydrous-N-Acetylmuramate  (cytosol_0)
   Genes: COBRAProtein417 or COBRAProtein416 or COBRAProtein415 or COBRAProtein418

157. anhydrous-N-Acetylmuramyl-tetrapeptide amidase
   H2O + 1,6-anhydrous-N-Acetylmuramyl-tetrapeptide <=> 1,6-anhydrous-N-Acetylmuramate + L-alanine-D-glutamate-meso-2,6-diaminoheptanedioate-D-alanine  (cytosol_0)
   Genes: COBRAProtein416 or COBRAProtein415 or COBRAProtein418 or COBRAProtein417

158. 12-methyl-3-oxo-tetra-decanoyl-ACP:NADP+ oxidoreductase, EC 1.1.1.0
   H+ + NADPH + 12-methyl-3-oxo-tetra-decanoyl-ACP <=> NADP + 12-methyl-3-hydroxy-tetra-decanoyl-ACP  (cytosol_0)
   Genes: COBRAProtein225

159. Lysophospholipase L2 (2-acylglycerophosphoglycerol, n-C14:1), EC 3.1.1.5
   H2O + 2-Acyl-sn-glycero-3-phosphoglycerol tetradec-7-enoyl => H+ + Glycerophosphoglycerol + tetradecenoate  (cytosol_0)
   Genes: COBRAProtein168

160. 14-methyl-3-oxo-hexa-decanoyl-ACP:NADP+ oxidoreductase, EC 1.1.1.0
   H+ + NADPH + 14-methyl-3-oxo-hexa-decanoyl-ACP <=> NADP + 14-methyl-3-hydroxy-hexa-decanoyl-ACP  (cytosol_0)
   Genes: COBRAProtein225

161. Fructoselysine Kinase
   ATP + fructoselysine => ADP + fructoselysine Phosphate  (cytosol_0)
   Genes: COBRAProtein409

162. NADH:hydrogen-peroxide oxidoreductase, EC 1.11.1.1
   H+ + NADH + H2O2 => 2 H2O + NAD  (cytosol_0)
   Genes: COBRAProtein434 or COBRAProtein435

163. 11-methyl-3-oxo-dodecanoyl-ACP:NADP+ oxidoreductase, EC 1.1.1.0
   H+ + NADPH + 11-methyl-3-oxo-dodecanoyl-ACP <=> NADP + 11-methyl-3-hydroxy-dodecanoyl-ACP  (cytosol_0)
   Genes: COBRAProtein225

164. 15-methyl-3-oxo-hexa-decanoyl-ACP:NADP+ oxidoreductase, EC 1.1.1.0
   H+ + NADPH + 15-methyl-3-oxo-hexa-decanoyl-ACP <=> NADP + 15-methyl-3-hydroxy-hexa-decanoyl-ACP  (cytosol_0)
   Genes: COBRAProtein225

165. ATP:D-fructose 6-phosphotransferase, EC 2.7.1.1, 2.7.1.4
   ATP + D-Fructose => H+ + ADP + D-fructose-6-phosphate  (cytosol_0)
   Genes: COBRAProtein442

166. 1-octadec-7-enoyl-sn-glycerol 3-phosphate O-acyltransferase (n-C18:1), EC 2.3.1.51
   H+ + 1-octadec-11-enoyl-sn-glycerol 3-phosphate + Octadecenoyl-ACP => ACP + 1,2-dioctadec-11-enoyl-sn-glycerol 3-phosphate  (cytosol_0)
   Genes: COBRAProtein175 or COBRAProtein176

167. CDP-diacylglycerol synthetase (n-C18:1), EC 2.7.7.41
   CTP + 1,2-dioctadec-11-enoyl-sn-glycerol 3-phosphate => PPi + H+ + CDP-1,2-dioctadec-11-enoylglycerol  (cytosol_0)
   Genes: COBRAProtein177

168. anteisoheptadecanoyl-phosphatidate cytidylyltransferase, EC 2.7.7.41
   CTP + 1,2-dianteisoheptadecanoyl-sn-glycerol 3-phosphate => PPi + H+ + CDP-1,2-dianteisoheptadecanoylglycerol  (cytosol_0)
   Genes: COBRAProtein177

169. 3-Oxooctodecanoyl-ACP:malonyl-[acyl-carrier-protein] C-acyltransferase (decarboxylating), EC 2.3.1.0
   Malonyl-acyl-carrierprotein- + hexadecanoyl-acp => CO2 + ACP + 3-Oxooctodecanoyl-ACP  (cytosol_0)
   Genes: COBRAProtein198 or COBRAProtein197

170. 3-Hydroxyoctodecanoyl-ACP:NADP+ oxidoreductase, EC 1.1.1.0
   H+ + NADPH + 3-Oxooctodecanoyl-ACP <=> NADP + 3-Hydroxyoctodecanoyl-ACP  (cytosol_0)
   Genes: COBRAProtein250 or COBRAProtein225

171. rxn04132
   H2O + 5-Hydroxyisourate => H+ + CO2 + (R)-Allantoin  (cytosol_0)
   Genes: unknown gene

172. 9-methyl-3-oxo-decanoyl-ACP:NADP+ oxidoreductase, EC 1.1.1.0
   H+ + NADPH + 9-methyl-3-oxo-decanoyl-ACP <=> NADP + 9-methyl-3-hydroxy-decanoyl-ACP  (cytosol_0)
   Genes: COBRAProtein225

173. Lysophospholipase L2 (2-acylglycerophosphoethanolamine, n-C14:1), EC 3.1.1.5
   H2O + 2-Acyl-sn-glycero-3-phosphoethanolamine tetradec-7-enoyl => H+ + Glycerophosphoethanolamine + tetradecenoate  (cytosol_0)
   Genes: COBRAProtein168

174. FACOAL140(ISO), EC 6.2.1.3
   CoA + ATP + fa1 => PPi + AMP + fa1coa  (cytosol_0)
   Genes: COBRAProtein116 or COBRAProtein118 or COBRAProtein117 or COBRAProtein115

175. CDP-diacylglycerol synthetase (n-C16:0), EC 2.7.7.41
   CTP + 1,2-dihexadecanoyl-sn-glycerol 3-phosphate => PPi + H+ + CDP-1,2-dihexadecanoylglycerol  (cytosol_0)
   Genes: COBRAProtein177

176. PPTT, EC 2.5.1.-, 2.5.1.33
   Isopentenyldiphosphate + pendp => PPi + H+ + all-trans-Hexaprenyl diphosphate  (cytosol_0)
   Genes: COBRAProtein262

177. trans-hexaprenyltranstransferase, EC 2.5.1.-, 2.5.1.30
   Isopentenyldiphosphate + all-trans-Hexaprenyl diphosphate => PPi + H+ + all-trans-Heptaprenyl diphosphate  (cytosol_0)
   Genes: COBRAProtein262

178. rxn12008, EC 2.5.1.-
   Isopentenyldiphosphate + all-trans-Heptaprenyl diphosphate => PPi + H+ + Farnesylfarnesylgeraniol  (cytosol_0)
   Genes: unknown gene

179. FACOAL170(ISO), EC 6.2.1.3
   CoA + ATP + fa11 => PPi + AMP + fa11coa  (cytosol_0)
   Genes: COBRAProtein117 or COBRAProtein115 or COBRAProtein116 or COBRAProtein118

180. FACOAL150(ISO), EC 6.2.1.3
   CoA + ATP + fa3 => PPi + AMP + fa3coa  (cytosol_0)
   Genes: COBRAProtein115 or COBRAProtein117 or COBRAProtein118 or COBRAProtein116

181. isopentadecanoyl-phosphatidate cytidylyltransferase, EC 2.7.7.41
   CTP + 1,2-diisopentadecanoyl-sn-glycerol 3-phosphate => PPi + H+ + CDP-1,2-diisopentadecanoylglycerol  (cytosol_0)
   Genes: COBRAProtein177

182. Lysophospholipase L2 (2-acylglycerophosphotidate, n-C14:1), EC 3.1.1.5
   H2O + 2-tetradec-7-enoyl-sn-glycerol 3-phosphate => 2 H+ + Glycerol-3-phosphate + tetradecenoate  (cytosol_0)
   Genes: COBRAProtein168

183. murein D,D-endopeptidase (murein4px4px4p) (periplasm)
   H2O + three disacharide linked murein units (tetrapeptide crosslinked tetrapeptide (A2pm->D-ala) & tetrapeptide corsslinked tetrapeptide (A2pm->D-ala)) (middle of chain) <=> three disacharide linked murein units (tetrapeptide crosslinked tetrapeptide (A2pm->D-ala), one uncrosslinked tetrapaptide) (middle of chain)  (cytosol_0)
   Genes: COBRAProtein301 or COBRAProtein299 or COBRAProtein300 or COBRAProtein298 or COBRAProtein297

184. 6-methyl-3-oxo-heptanoyl-ACP:NADP+ oxidoreductase, EC 1.1.1.0
   H+ + NADPH + 6-methyl-3-oxo-heptanoyl-ACP <=> NADP + 6-methyl-3-hydroxy-heptanoyl-ACP  (cytosol_0)
   Genes: COBRAProtein225

185. Undecaprenyl-diphospho-N-acetylmuramoyl-(N-acetylglucosamine)-, EC 6.3.1.2
   ATP + Undecaprenyl-diphospho-N-acetylmuramoyl--N-acetylglucosamine-L-ala-D-glu-meso-2-6-diaminopimeloyl-D-ala-D-ala + NH3 => H+ + ADP + Phosphate + Undecaprenyl-diphospho-N-acetylmuramoyl-(N-acetylglucosamine)-L-alanyl-D-glutaminyl-meso-2,6-diaminopimeloyl-D-alanyl-D-alanine  (cytosol_0)
   Genes: COBRAProtein267

186. rxn04133
   H2O + 5-Hydroxyisourate => H+ + CO2 + Allantoin  (cytosol_0)
   Genes: unknown gene

187. Maltodextrin phosphorylase (maltohexaose)
   Phosphate + Maltohexaose <=> Maltopentaose + Glucose-1-phosphate  (cytosol_0)
   Genes: COBRAProtein192 or COBRAProtein193

188. Maltodextrin phosphorylase (maltopentaose)
   Phosphate + Maltopentaose <=> Glucose-1-phosphate + Maltotetraose  (cytosol_0)
   Genes: COBRAProtein193 or COBRAProtein192

189. 8-methyl-3-oxo-decanoyl-ACP:NADP+ oxidoreductase, EC 1.1.1.0
   H+ + NADPH + 8-methyl-3-oxo-decanoyl-ACP <=> NADP + 8-methyl-3-hydroxy-decanoyl-ACP  (cytosol_0)
   Genes: COBRAProtein225

190. 4-methyl-3-oxo-hexanoyl-ACP:NADP+ oxidoreductase, EC 1.1.1.0
   H+ + NADPH + 4-methyl-3-oxo-hexanoyl-ACP <=> NADP + 4-methyl-3-hydroxy-hexanoyl-ACP  (cytosol_0)
   Genes: COBRAProtein225

191. hydrogen peroxide reductase (thioredoxin), EC 1.11.1.-
   H2O2 + trdrd => 2 H2O + trdox  (cytosol_0)
   Genes: COBRAProtein561

192. Cystathionine L-homocysteine-lyase (deaminating), EC 4.4.1.8
   H2O + Cystathionine => Pyruvate + Homocysteine + NH3  (cytosol_0)
   Genes: COBRAProtein564

193. 4-amino-2-methyl-5-phosphomethylpyrimidine synthetase
   H2O + NAD + AIR <=> 4 H+ + NADH + 2 Formate + 4-Amino-5-phosphomethyl-2-methylpyrimidine  (cytosol_0)
   Genes: COBRAProtein567

194. isoheptadecanoyl-phosphatidate cytidylyltransferase, EC 2.7.7.41
   CTP + 1,2-diisoheptadecanoyl-sn-glycerol 3-phosphate => PPi + H+ + CDP-1,2-diisoheptadecanoylglycerol  (cytosol_0)
   Genes: COBRAProtein177

195. 10-methyl-3-oxo-dodecanoyl-ACP:NADP+ oxidoreductase, EC 1.1.1.0
   H+ + NADPH + 10-methyl-3-oxo-dodecanoyl-ACP <=> NADP + 10-methyl-3-hydroxy-dodecanoyl-ACP  (cytosol_0)
   Genes: COBRAProtein225

196. 12-methyl-3-oxo-tridecanoyl-ACP:NADP+ oxidoreductase, EC 1.1.1.0
   H+ + NADPH + 12-methyl-3-oxo-tridecanoyl-ACP <=> NADP + 12-methyl-3-hydroxy-tridecanoyl-ACP  (cytosol_0)
   Genes: COBRAProtein225

197. polyphosphate kinase, EC 2.7.4.1
   PPi + H+ + ATP <=> ADP + Triphosphate  (cytosol_0)
   Genes: COBRAProtein405 or COBRAProtein404

198. adenylate kinase (Inorganic triphosphate)
   AMP + Triphosphate <=> PPi + ADP  (cytosol_0)
   Genes: COBRAProtein13

199. (S)-2-Aceto-2-hydroxybutanoate pyruvate-lyase (carboxylating), EC 2.2.1.6
   2-Oxobutyrate + 2-Hydroxyethyl-ThPP <=> TPP + 2-Aceto-2-hydroxybutanoate  (cytosol_0)
   Genes: (COBRAProtein61 or COBRAProtein64) and (COBRAProtein62 or COBRAProtein63)

200. RXN-13329
   NH3 + Glyoxalate => H2O + Iminoglycine  (cytosol_0)
   Genes: unknown gene

201. enterobactin Fe(III) binding (spontaneous)
   fe3 + Enterobactin => Fe-enterochlin  (extracellular_0)
   Genes: unknown gene

202. diaminopimelate dehydrogenase
   2 H+ + NADPH + NH3 + tetrahydrodipicolinate => NADP + meso-2,6-Diaminopimelate  (cytosol_0)
   Genes: unknown gene

203. O-Succinylbenzoyl-CoA 1,4-dihydroxy-2-naphthoate-lyase, EC 4.1.3.36
   Succinylbenzoyl-CoA => CoA + 1-4-Dihydroxy-2-naphthoate  (cytosol_0)
   Genes: unknown gene

204. (E)-4-hydroxy-3-methylbut-2-en-1-yl-diphosphate:protein-disulfide, EC 1.17.4.3
   2-C-methyl-D-erythritol2-4-cyclodiphosphate + Protein dithiol => H2O + Protein disulfide + 1-Hydroxy-2-methyl-2-butenyl 4-diphosphate  (cytosol_0)
   Genes: unknown gene

205. 2-octaprenylphenol hydroxylase
   O2 + 2 2-Octaprenylphenol => 2 2-Octaprenyl-6-hydroxyphenol  (cytosol_0)
   Genes: unknown gene

206. 2-succinyl-6-hydroxy-2,4-cyclohexadiene-1-carboxylate synthase
   Isochorismate + 4-Oxobutanoate => Pyruvate + SHCHC  (cytosol_0)
   Genes: unknown gene

207. TECA4S
   H2O + 30 UDP-glucose + 30 UDP-N-acetyl-D-galactosamine => 30 H+ + 30 UDP + 30 UMP + tcam  (cytosol_0)
   Genes: unknown gene

208. CDP-glycerol:poly(glycerophosphate) glycerophosphotransferase, EC 2.7.8.12
   45 CDPglycerol + N-Acetyl-beta-D-mannosaminyl-1,4-N-acetyl-D- glucosaminyldiphosphoundecaprenol => 45 H+ + 45 CMP + Prenol-45n teichoic acid  (cytosol_0)
   Genes: unknown gene

209. Poly(glycerol-phosphate) alpha-glucosyltransferase, EC 2.4.1.52
   45 UDP-glucose + Prenol-45n teichoic acid => 45 UDP + Prenol-45n teichoic acid-glucose substituted  (cytosol_0)
   Genes: unknown gene

210. S-adenosylmethione:2-demethylmenaquinone methyltransferase
   2-Demethylmenaquinone 8 + S-Adenosyl-L-methionine => H+ + Menaquinone 8 + S-Adenosyl-homocysteine  (cytosol_0)
   Genes: unknown gene

211. NADH dehydrogenase (menaquinone-8 & 0 protons), EC 1.6.5.3
   H+ + NADH + Menaquinone 8 => NAD + Menaquinol 8  (cytosol_0)
   Genes: COBRAProtein9

212. L-Lactate dehydrogenase (menaquinone), EC 1.1.2.3
   Menaquinone 8 + L-Lactate => Pyruvate + Menaquinol 8  (cytosol_0)
   Genes: COBRAProtein20

213. stearoyl-UDP-glucosyltransferase (monoglucosyl)
   UDP-glucose + 1,2-Diacyl-sn-glycerol dioctadecanoyl => UDP + Monoglucosyl-1,2 distearoylglycerol  (cytosol_0)
   Genes: unknown gene

214. stearoyl-UDP-glucosyltransferase (diglucosyl)
   UDP-glucose + Monoglucosyl-1,2 distearoylglycerol => UDP + Diglucosyl-1,2 distearoylglycerol  (cytosol_0)
   Genes: unknown gene

215. stearoyl-lipoteichoic acid synthesis (n=24), linked, unsubstituted, EC 2.7.8.12
   24 CDPglycerol + Diglucosyl-1,2 distearoylglycerol => 24 H+ + 24 CMP + Stearoyllipoteichoic acid (n=24), linked, unsubstituted  (cytosol_0)
   Genes: unknown gene

216. stearoyl-lipoteichoic acid synthesis (n=24), linked, N-acetylglucosamine substituted, EC 2.7.8.-
   24 UDP-N-acetylglucosamine + Stearoyllipoteichoic acid (n=24), linked, unsubstituted => 24 UDP + Stearoyllipoteichoic acid (n=24), linked, N-acetyl-D-glucosamine  (cytosol_0)
   Genes: unknown gene

217. stearoyl-lipoteichoic acid synthesis (n=24), linked, glucose substituted, EC 2.4.1.52
   24 UDP-glucose + Stearoyllipoteichoic acid (n=24), linked, unsubstituted => 24 UDP + Stearoyllipoteichoic acid (n=24), linked, glucose substituted  (cytosol_0)
   Genes: unknown gene

218. diacylglycerol kinase (n-C18:0), EC 2.7.1.107
   ATP + 1,2-Diacyl-sn-glycerol dioctadecanoyl => ADP + 1,2-dioctadecanoyl-sn-glycerol 3-phosphate  (cytosol_0)
   Genes: unknown gene

219. CDP-diacylglycerol synthetase (n-C18:0), EC 2.7.7.41
   CTP + 1,2-dioctadecanoyl-sn-glycerol 3-phosphate => PPi + H+ + CDP-1,2-dioctadecanoylglycerol  (cytosol_0)
   Genes: COBRAProtein177

220. pyruvate ferredoxin oxidoreductase, EC 1.2.7.1
   H+ + Acetyl-CoA + CO2 + Reducedferredoxin => CoA + Pyruvate + Oxidizedferredoxin  (cytosol_0)
   Genes: COBRAProtein22 or COBRAProtein23 or COBRAProtein21 or COBRAProtein24

221. 3 indol 3 ylpyruvate ferredoxin oxidoreductase decarboxylating CoA indole acetylating, EC 1.2.7.8
   CoA + Oxidizedferredoxin + Indolepyruvate <=> CO2 + Reducedferredoxin + S-2-(Indol-3-yl)acetyl-CoA  (cytosol_0)
   Genes: COBRAProtein537 or COBRAProtein539 or COBRAProtein540 or COBRAProtein538

222. biotin-carboxyl-carrier-protein:carbon-dioxide ligase (ADP-forming), EC 6.3.4.14
   ATP + H2CO3 + Holo-[carboxylase] => H+ + ADP + Phosphate + Carboxybiotin-carboxyl-carrier protein  (cytosol_0)
   Genes: COBRAProtein209

223. Acetyl-CoA:carbon-dioxide ligase (ADP-forming), EC 6.4.1.2
   Acetyl-CoA + Carboxybiotin-carboxyl-carrier protein => Holo-[carboxylase] + Malonyl-CoA  (cytosol_0)
   Genes: (COBRAProtein268 or COBRAProtein224) and COBRAProtein224